A KEGG organism pathway
Organism: Akkermansia muciniphila (Prokaryotes > Bacteria > Verrucomicrobiota > Akkermansia)
Genes are placed on KEGG's reference pathway by orthology. The organism may not use every step.

Reactions
- 2-Carboxy-2,5-dihydro-5-oxofuran-2-acetate => 2-Oxo-2,3-dihydrofuran-5-acetate. 2-Carboxy-2,5-dihydro-5-oxofuran-2-acetate <=> 2-Oxo-2,3-dihydrofuran-5-acetate + CO2 (R03470, EC 4.1.1.44). Catalysed by 4-carboxymuconolactone decarboxylase: Amuc_1806.

Name of this pathway: Degradation of aromatic compounds - Akkermansia muciniphila
KEGG pathway amu01220
Class: Pathway map

Microorganisms are known to be capable of degrading diverse chemical substances including man-made chemicals in the environment that are mostly aromatic compounds. This diagram illustrates combination patterns of reaction modules for biodegradation of aromatic compounds, consisting of three main types of ring dihydroxylation modules, followed by meta- or ortho-cleavage modules, together with an optional preprocessing module for converting methyl group to carboxyl group on the aromatic ring.
